Transport, extracellular in an organism or community that the file does not name
Subsystem of IFFL_catalytic_stage2 (tkn-tub/bioelectrodynamics), a genome-scale metabolic model of an organism or community that the file does not name. It holds 5 reactions.
The model file names no subsystems; reactions are grouped by the subsystem or pathway that their identifiers have in BiGG, VMH, KEGG or MetaCyc, so a group may be only a fragment of its pathway.

1. 3-Methoxytyramine Secretion via Secretory Vesicle (ATP Driven)
   2 ATP + 2 H2O => 2 ADP + 2 H+ + 2 Orthophosphate  (cytosol)

2. Hydrolysis of Cholesterol Ester by Cholesterol Esterase, EC 3.1.1.13
   H2O + Cholesterol Ester => R Total + Cholesterol + H+  (cytosol)

3. Formation of Glycerol-3-Phosphate, EC 3.1.1.4
   Glycerol 2-Phosphate <=> Glycerol 3-Phosphate  (cytosol)

4. Hydrolysis of Prolylglycine, EC 3.4.13.18
   Glycylproline + H2O <=> Glycine + L-Proline  (cytosol)

5. Formation of Prostaglandin I2
   Prostaglandin I2 <=> 15-Keto-Prostaglandin F2A  (cytosol)